Lactobacillus rhamnosus strain IBL027 (Tjmoutinho/Lactobacillus): Propanoate metabolism
Organism: Lacticaseibacillus rhamnosus
8 reactions and 11 genes.
The model file names no subsystems; reactions are grouped by the subsystem or pathway that their identifiers have in BiGG, VMH, KEGG or MetaCyc, so a group may be only a fragment of its pathway.

- Pyruvate + D-methylmalonyl-CoA ⇌ Oxaloacetate + Propionyl-CoA in the cytosol. (S)-2-Methyl-3-oxopropanoyl-CoA:pyruvate carboxyltransferase (EC 2.1.3.1), encoded by 47715_._311_._peg_._750.
- Pyruvate + Malonyl-CoA ⇌ Acetyl-CoA + Oxaloacetate in the cytosol. Malonyl-CoA:pyruvate carboxytransferase (EC 2.1.3.1), encoded by 47715_._311_._peg_._750.
- CoA + 2-Oxobutyrate ⇌ Formate + Propionyl-CoA in the cytosol. propanoyl-CoA:formate C-propanoyltransferase (EC 2.3.1.-, 2.3.1.54), encoded by 47715_._311_._peg_._791.
- Phosphate + Propionyl-CoA ⇌ CoA + Propionyl phosphate in the cytosol. propanoyl-CoA:phosphate propanoyltransferase (EC 2.3.1.-, 2.3.1.222, 2.3.1.8), encoded by 47715_._311_._peg_._2774.
- ATP + Propionate ⇌ ADP + Propionyl phosphate in the cytosol. ATP:propanoate phosphotransferase (EC 2.7.2.1, 2.7.2.15), encoded by 47715_._311_._peg_._1129 or 47715_._311_._peg_._2599.
- NADP + CoA + 3-Oxopropanoate ⇌ NADPH + H+ + Malonyl-CoA in the cytosol. 3-oxopropanoate:NADP+ oxidoreductase (CoA-malonylating) (EC 1.2.1.-, 1.2.1.18, 1.2.1.75), encoded by 47715_._311_._peg_._2184.
- H2O + D-methylmalonyl-CoA ⇌ CoA + H+ + Methylmalonate in the cytosol. (S)-Methylmalonyl-CoA hydrolase (EC 3.1.2.17), encoded by 47715_._311_._peg_._97.
- NAD + 2-Hydroxybutyrate ⇌ NADH + H+ + 2-Oxobutyrate in the cytosol. 2-Hydroxybutyrate:NAD+ oxidoreductase (EC 1.1.1.27), encoded by 47715_._311_._peg_._184 or 47715_._311_._peg_._2357 or 47715_._311_._peg_._2739 or 47715_._311_._peg_._458.

Genes: 47715_._311_._peg_._750, 47715_._311_._peg_._791, 47715_._311_._peg_._2184, 47715_._311_._peg_._2774, 47715_._311_._peg_._1129, 47715_._311_._peg_._2599, 47715_._311_._peg_._97, 47715_._311_._peg_._184, 47715_._311_._peg_._2357, 47715_._311_._peg_._2739, 47715_._311_._peg_._458